A KEGG organism pathway
Organism: Sediminibacillus dalangtanensis (Prokaryotes > Bacteria > Bacilli > Sediminibacillus)
Derived from the reference map by orthology, which does not show that the pathway is active here.

## Reactions
- Catechol => 2-Hydroxymuconate semialdehyde. Catechol + Oxygen <=> 2-Hydroxymuconate semialdehyde (R00816, EC 1.13.11.2). Catalysed by catechol 2,3-dioxygenase: ERJ70_17665.
- 2-Hydroxymuconate <=> gamma-Oxalocrotonate (R03966, EC 5.3.2.6). Catalysed by 4-oxalocrotonate tautomerase: ERJ70_17395.
- 4-Methylcatechol => 2-Hydroxy-5-methyl-cis,cis-muconic semialdehyde. 4-Methylcatechol + Oxygen <=> 2-Hydroxy-5-methyl-cis,cis-muconic semialdehyde (R05295, EC 1.13.11.2). Catalysed by catechol 2,3-dioxygenase: ERJ70_17665.
- 2-Hydroxy-5-methyl-cis,cis-muconate <=> 2-Oxo-5-methyl-cis-muconate (R05389, EC 5.3.2.6). Catalysed by 4-oxalocrotonate tautomerase: ERJ70_17395.
- 2,3-Dihydroxytoluene => 2-Hydroxy-6-keto-2,4-heptadienoate. 2,3-Dihydroxytoluene + Oxygen <=> 2-Hydroxy-6-keto-2,4-heptadienoate (R04089, EC 1.13.11.2). Catalysed by catechol 2,3-dioxygenase: ERJ70_17665.
- 3-Vinylcatechol => 2-Hydroxy-6-oxoocta-2,4,7-trienoate. 3-Vinylcatechol + Oxygen <=> 2-Hydroxy-6-oxoocta-2,4,7-trienoate (R05404, EC 1.13.11.2). Catalysed by catechol 2,3-dioxygenase: ERJ70_17665.
- 1-Hydroxymethylnaphthalene => 1-Naphthaldehyde. 1-Hydroxymethylnaphthalene + NAD+ <=> 1-Naphthaldehyde + NADH + H+ (R06917, EC 1.1.1.1). Catalysed by S-(hydroxymethyl)glutathione dehydrogenase / alcohol dehydrogenase: ERJ70_00895, ERJ70_06605, ERJ70_15630.
- (2-Naphthyl)methanol => 2-Naphthaldehyde. (2-Naphthyl)methanol + NAD+ <=> 2-Naphthaldehyde + NADH + H+ (R06927, EC 1.1.1.1). Catalysed by S-(hydroxymethyl)glutathione dehydrogenase / alcohol dehydrogenase: ERJ70_00895, ERJ70_06605, ERJ70_15630.

The pathway described above: Degradation of aromatic compounds - Sediminibacillus dalangtanensis
KEGG pathway sedd01220
Class: Pathway map

Microorganisms are known to be capable of degrading diverse chemical substances including man-made chemicals in the environment that are mostly aromatic compounds. This diagram illustrates combination patterns of reaction modules for biodegradation of aromatic compounds, consisting of three main types of ring dihydroxylation modules, followed by meta- or ortho-cleavage modules, together with an optional preprocessing module for converting methyl group to carboxyl group on the aromatic ring.
